bin_005 (David-Lee86/min-com-choc): L-proline biosynthesis I
Organism: an organism or community that the file does not name
4 reactions and 3 genes.

reaction | equation | compartment | EC | gene rule | PMID
SPONTPRO-RXN: L-glutamate 5-semialdehyde dehydratase (spontaneous) | H+ + H2O + (S)-1-pyrroline-5-carboxylate <=> L-glutamate-5-semialdehyde | cytosol | - | - | -
GLUTKIN-RXN: ATP:L-glutamate 5-phosphotransferase | L-glutamate + ATP => γ-L-glutamyl 5-phosphate + ADP | cytosol | - | bin_005_contig22_5275_6063_+ | -
GLUTSEMIALDEHYDROG-RXN: glutamate-5-semialdehyde dehydrogenase | γ-L-glutamyl 5-phosphate + NADPH + H+ => L-glutamate-5-semialdehyde + phosphate + NADP+ | cytosol | - | (bin_005_contig22_6065_7306_+) or (bin_005_contig22_5275_6063_+) | -
PYRROLINECARBREDUCT-RXN: L-Proline:NAD+ 5-oxidoreductase | (S)-1-pyrroline-5-carboxylate + NAD(P)H + 2 H+ => L-proline + NAD(P)+ | cytosol | - | bin_005_contig25_70217_70984_+ | -